Biosynthesis of nucleotide sugars - Olsenella uli
KEGG pathway ols01250
Organism: Olsenella uli (Prokaryotes > Bacteria > Actinomycetota > Olsenella)
Genes are placed on KEGG's reference pathway by orthology. The organism may not use every step.
Class: Pathway map

## UDP-MurNAc biosynthesis, Fru-6P => UDP-MurNAc (module M00995, complete in this genome)
Step 1: D-Fructose 6-phosphate => D-Glucosamine 6-phosphate. L-Glutamine + D-Fructose 6-phosphate <=> L-Glutamate + D-Glucosamine 6-phosphate (R00768, EC 2.6.1.16). Catalysed by glutamine---fructose-6-phosphate transaminase (isomerizing): Olsu_0163.
Step 2: D-Glucosamine 6-phosphate => alpha-D-Glucosamine 1-phosphate. alpha-D-Glucosamine 1-phosphate <=> D-Glucosamine 6-phosphate (R02060, EC 5.4.2.10). Catalysed by phosphoglucosamine mutase: Olsu_0162.
Step 3: alpha-D-Glucosamine 1-phosphate => N-Acetyl-alpha-D-glucosamine 1-phosphate. Acetyl-CoA + alpha-D-Glucosamine 1-phosphate <=> CoA + N-Acetyl-alpha-D-glucosamine 1-phosphate (R05332, EC 2.3.1.157). Catalysed by bifunctional UDP-N-acetylglucosamine pyrophosphorylase / glucosamine-1-phosphate N-acetyltransferase: Olsu_1565.
Step 4: N-Acetyl-alpha-D-glucosamine 1-phosphate => UDP-N-acetyl-alpha-D-glucosamine. UTP + N-Acetyl-alpha-D-glucosamine 1-phosphate <=> Diphosphate + UDP-N-acetyl-alpha-D-glucosamine (R00416, EC 2.7.7.23). Catalysed by bifunctional UDP-N-acetylglucosamine pyrophosphorylase / glucosamine-1-phosphate N-acetyltransferase: Olsu_1565.
Step 5: UDP-N-acetyl-alpha-D-glucosamine => UDP-N-acetyl-3-(1-carboxyvinyl)-D-glucosamine. Phosphoenolpyruvate + UDP-N-acetyl-alpha-D-glucosamine <=> UDP-N-acetyl-3-(1-carboxyvinyl)-D-glucosamine + Orthophosphate (R00660, EC 2.5.1.7). Catalysed by UDP-N-acetylglucosamine 1-carboxyvinyltransferase: Olsu_0140.
Step 6: UDP-N-acetyl-3-(1-carboxyvinyl)-D-glucosamine => UDP-N-acetylmuramate. UDP-N-acetylmuramate + NAD+ <=> UDP-N-acetyl-3-(1-carboxyvinyl)-D-glucosamine + NADH + H+ (R03191, EC 1.3.1.98). Catalysed by UDP-N-acetylmuramate dehydrogenase: Olsu_1096, Olsu_1554. Alternatively: UDP-N-acetylmuramate + NADP+ <=> UDP-N-acetyl-3-(1-carboxyvinyl)-D-glucosamine + NADPH + H+ (R03192, EC 1.3.1.98). Catalysed by UDP-N-acetylmuramate dehydrogenase: Olsu_1096, Olsu_1554.

## dTDP-L-Rha biosynthesis, Glc-1P => dTDP-L-Rha (module M00793, complete in this genome)
Step 1: D-Glucose 1-phosphate => dTDP-glucose. dTTP + D-Glucose 1-phosphate <=> Diphosphate + dTDP-glucose (R02328, EC 2.7.7.24). Catalysed by glucose-1-phosphate thymidylyltransferase: Olsu_0598.
Step 2: dTDP-glucose => dTDP-4-oxo-6-deoxy-D-glucose. dTDP-glucose <=> dTDP-4-oxo-6-deoxy-D-glucose + H2O (R06513, EC 4.2.1.46). Catalysed by dTDP-glucose 4,6-dehydratase: Olsu_0599.
Step 3: dTDP-4-oxo-6-deoxy-D-glucose <=> dTDP-4-dehydro-beta-L-rhamnose (R06514, EC 5.1.3.13). Catalysed by dTDP-4-dehydrorhamnose 3,5-epimerase/reductase: Olsu_0600.
Step 4: dTDP-4-dehydro-beta-L-rhamnose => dTDP-L-rhamnose. dTDP-L-rhamnose + NADP+ <=> dTDP-4-dehydro-beta-L-rhamnose + NADPH + H+ (R02777, EC 1.1.1.133). Catalysed by dTDP-4-dehydrorhamnose 3,5-epimerase/reductase: Olsu_0600.

## UDP-Glc biosynthesis, Glc => UDP-Glc (module M00549, complete in this genome)
Step 1: alpha-D-Glucose => alpha-D-Glucose 6-phosphate. ATP + alpha-D-Glucose <=> ADP + alpha-D-Glucose 6-phosphate (R01786, EC 2.7.1.2). Catalysed by glucokinase: Olsu_0533, Olsu_1281.
Step 2: alpha-D-Glucose 6-phosphate => D-Glucose 1-phosphate. D-Glucose 1-phosphate <=> alpha-D-Glucose 6-phosphate (R00959, EC 5.4.2.2). Catalysed by phosphoglucomutase: Olsu_0579.
Step 3: D-Glucose 1-phosphate => UDP-glucose. UTP + D-Glucose 1-phosphate <=> Diphosphate + UDP-glucose (R00289, EC 2.7.7.9). Catalysed by UTP--glucose-1-phosphate uridylyltransferase: Olsu_0142.

## UDP-Galf biosynthesis, UDP-Glc => UDP-Galf (module M01004, complete in this genome)
Step 1: UDP-glucose <=> UDP-alpha-D-galactose (R00291, EC 5.1.3.2). Catalysed by UDP-glucose 4-epimerase: Olsu_1561.
Step 2: UDP-alpha-D-galactose <=> UDP-alpha-D-galactofuranose (R00505, EC 5.4.99.9). Catalysed by UDP-galactopyranose mutase: Olsu_0828.

## Further reactions
* D-Fructose 6-phosphate <=> D-Mannose 6-phosphate. D-Mannose 6-phosphate <=> D-Fructose 6-phosphate (R00772, EC 5.3.1.8). Catalysed by mannose-6-phosphate isomerase: Olsu_0774.
* D-Glucose 1-phosphate => ADP-glucose. ATP + D-Glucose 1-phosphate <=> Diphosphate + ADP-glucose (R00948, EC 2.7.7.27). Catalysed by glucose-1-phosphate adenylyltransferase: Olsu_1707, Olsu_1708.
* alpha-D-Glucose 6-phosphate <=> D-Fructose 6-phosphate (R13199, EC 5.3.1.9). Catalysed by glucose-6-phosphate isomerase: Olsu_1733.
* UDP-L-arabinose <=> UDP-L-arabinofuranose (R09009, EC 5.4.99.9). Catalysed by UDP-galactopyranose mutase: Olsu_0828.
* D-Fructose => D-Fructose 6-phosphate. ATP + D-Fructose <=> ADP + D-Fructose 6-phosphate (R00760, EC 2.7.1.4). Catalysed by fructokinase: Olsu_0434.

## Modules complete in this genome
* UDP-Glc biosynthesis, Glc => UDP-Glc (M00549)
* dTDP-L-Rha biosynthesis, Glc-1P => dTDP-L-Rha (M00793)
* UDP-GlcNAc biosynthesis, prokaryotes, Fru-6P => UDP-GlcNAc (M00909)
* UDP-MurNAc biosynthesis, Fru-6P => UDP-MurNAc (M00995)
* UDP-Galf biosynthesis, UDP-Glc => UDP-Galf (M01004)
